Biosynthesis of amino acids - Nocardia gipuzkoensis
KEGG pathway ngp01230
Organism: Nocardia gipuzkoensis (Prokaryotes > Bacteria > Actinomycetota > Nocardia)
Genes are placed on KEGG's reference pathway by orthology. The organism may not use every step.
Only part of this genome's gene assignments is listed here.
Class: Pathway map

This map presents a modular architecture of the biosynthesis pathways of twenty amino acids, which may be viewed as consisting of the core part and its extensions. The core part is the KEGG module for conversion of three-carbon compounds from glyceraldehyde-3P to pyruvate, together with the pathways around serine and glycine. This KEGG module is the most conserved one in the KEGG MODULE database and is found in almost all the completely sequenced genomes. The extensions are the pathways containing the reaction modules RM001, RM033, RM032, and RM002 for biosynthesis of branched-chain amino acids (left) and basic amino acids (bottom), and the pathways for biosynthesis of histidine and aromatic amino acids (top right). It is interesting to note that the so-called essential amino acids that cannot be synthesized in human and other organisms generally appear in these extensions. Furthermore, the bottom extension of basic amino acids appears to be most divergent containing multiple pathways for lysine biosynthesis and multiple gene sets for arginine biosynthesis.

Valine/isoleucine biosynthesis, pyruvate => valine / 2-oxobutanoate => isoleucine (module M00019, complete in this genome):
1. Pyruvate => (S)-2-Acetolactate. (S)-2-Acetolactate + CO2 <=> 2 Pyruvate (R00226, EC 2.2.1.6). Catalysed by acetolactate synthase I/II/III large subunit: LTT66_10875, LTT66_22650, LTT66_27605; acetolactate synthase I/III small subunit: ilvN (LTT66_22655).
2. (S)-2-Acetolactate <=> 3-Hydroxy-3-methyl-2-oxobutanoic acid (R05071, EC 1.1.1.86). Catalysed by ketol-acid reductoisomerase: ilvC (LTT66_22660).
3. 3-Hydroxy-3-methyl-2-oxobutanoic acid => (R)-2,3-Dihydroxy-3-methylbutanoate. (R)-2,3-Dihydroxy-3-methylbutanoate + NADP+ <=> 3-Hydroxy-3-methyl-2-oxobutanoic acid + NADPH + H+ (R04440, EC 1.1.1.86). Catalysed by ketol-acid reductoisomerase: ilvC.
* Alternative to steps 2-3: (S)-2-Acetolactate => (R)-2,3-Dihydroxy-3-methylbutanoate. (R)-2,3-Dihydroxy-3-methylbutanoate + NADP+ <=> (S)-2-Acetolactate + NADPH + H+ (R04439, EC 1.1.1.86). Catalysed by ketol-acid reductoisomerase: ilvC.
4. (R)-2,3-Dihydroxy-3-methylbutanoate => 3-Methyl-2-oxobutanoic acid. (R)-2,3-Dihydroxy-3-methylbutanoate <=> 3-Methyl-2-oxobutanoic acid + H2O (R04441, EC 4.2.1.9). Catalysed by dihydroxy-acid dehydratase: ilvD (LTT66_05390), ilvD (LTT66_22640).
5. 3-Methyl-2-oxobutanoic acid <=> L-Valine. L-Valine + 2-Oxoglutarate <=> 3-Methyl-2-oxobutanoic acid + L-Glutamate (R01214, EC 2.6.1.42). Catalysed by branched-chain amino acid aminotransferase: LTT66_02855, LTT66_14325.
6. New starting compound: 2-Oxobutanoate => (S)-2-Aceto-2-hydroxybutanoate. Pyruvate + 2-Oxobutanoate <=> (S)-2-Aceto-2-hydroxybutanoate + CO2 (R08648, EC 2.2.1.6). Catalysed by acetolactate synthase I/II/III large subunit: LTT66_10875, LTT66_22650, LTT66_27605; acetolactate synthase I/III small subunit: ilvN.
7. (S)-2-Aceto-2-hydroxybutanoate <=> (R)-3-Hydroxy-3-methyl-2-oxopentanoate (R05069, EC 1.1.1.86). Catalysed by ketol-acid reductoisomerase: ilvC.
8. (R)-3-Hydroxy-3-methyl-2-oxopentanoate => (R)-2,3-Dihydroxy-3-methylpentanoate. (R)-2,3-Dihydroxy-3-methylpentanoate + NADP+ <=> (R)-3-Hydroxy-3-methyl-2-oxopentanoate + NADPH + H+ (R05068, EC 1.1.1.86). Catalysed by ketol-acid reductoisomerase: ilvC.
9. (R)-2,3-Dihydroxy-3-methylpentanoate => (S)-3-Methyl-2-oxopentanoic acid. (R)-2,3-Dihydroxy-3-methylpentanoate <=> (S)-3-Methyl-2-oxopentanoic acid + H2O (R05070, EC 4.2.1.9). Catalysed by dihydroxy-acid dehydratase: ilvD.
10. (S)-3-Methyl-2-oxopentanoic acid <=> L-Isoleucine. L-Isoleucine + 2-Oxoglutarate <=> (S)-3-Methyl-2-oxopentanoic acid + L-Glutamate (R02199, EC 2.6.1.42). Catalysed by branched-chain amino acid aminotransferase: LTT66_02855, LTT66_14325.

Lysine biosynthesis, succinyl-DAP pathway, aspartate => lysine (module M00016, complete in this genome):
1. L-Aspartate => 4-Phospho-L-aspartate. ATP + L-Aspartate <=> ADP + 4-Phospho-L-aspartate (R00480, EC 2.7.2.4). Catalysed by aspartate kinase: LTT66_14305.
2. 4-Phospho-L-aspartate => L-Aspartate 4-semialdehyde. L-Aspartate 4-semialdehyde + Orthophosphate + NADP+ <=> 4-Phospho-L-aspartate + NADPH + H+ (R02291, EC 1.2.1.11). Catalysed by aspartate-semialdehyde dehydrogenase: LTT66_14310.
3. L-Aspartate 4-semialdehyde => (2S,4S)-4-Hydroxy-2,3,4,5-tetrahydrodipicolinate. L-Aspartate 4-semialdehyde + Pyruvate <=> (2S,4S)-4-Hydroxy-2,3,4,5-tetrahydrodipicolinate + H2O (R10147, EC 4.3.3.7). Catalysed by 4-hydroxy-tetrahydrodipicolinate synthase: dapA (LTT66_00475), dapA (LTT66_24090), LTT66_32760.
4. (2S,4S)-4-Hydroxy-2,3,4,5-tetrahydrodipicolinate => 2,3,4,5-Tetrahydrodipicolinate. 2,3,4,5-Tetrahydrodipicolinate + NAD+ + H2O <=> (2S,4S)-4-Hydroxy-2,3,4,5-tetrahydrodipicolinate + NADH + H+ (R04198, EC 1.17.1.8). Catalysed by 4-hydroxy-tetrahydrodipicolinate reductase: dapB (LTT66_24050), LTT66_30530. Alternatively: 2,3,4,5-Tetrahydrodipicolinate + NADP+ + H2O <=> (2S,4S)-4-Hydroxy-2,3,4,5-tetrahydrodipicolinate + NADPH + H+ (R04199, EC 1.17.1.8). Catalysed by 4-hydroxy-tetrahydrodipicolinate reductase: dapB, LTT66_30530.
5. 2,3,4,5-Tetrahydrodipicolinate => N-Succinyl-2-L-amino-6-oxoheptanedioate. Succinyl-CoA + 2,3,4,5-Tetrahydrodipicolinate + H2O <=> CoA + N-Succinyl-2-L-amino-6-oxoheptanedioate (R04365, EC 2.3.1.117). Catalysed by 2,3,4,5-tetrahydropyridine-2,6-dicarboxylate N-succinyltransferase: dapD (LTT66_19095).
6. N-Succinyl-2-L-amino-6-oxoheptanedioate => N-Succinyl-LL-2,6-diaminoheptanedioate. N-Succinyl-LL-2,6-diaminoheptanedioate + 2-Oxoglutarate <=> N-Succinyl-2-L-amino-6-oxoheptanedioate + L-Glutamate (R04475, EC 2.6.1.17). Catalysed by acetylornithine/N-succinyldiaminopimelate aminotransferase: LTT66_01385; N-succinyldiaminopimelate aminotransferase: LTT66_16400.
7. N-Succinyl-LL-2,6-diaminoheptanedioate => LL-2,6-Diaminoheptanedioate. N-Succinyl-LL-2,6-diaminoheptanedioate + H2O <=> Succinate + LL-2,6-Diaminoheptanedioate (R02734, EC 3.5.1.18). Catalysed by succinyl-diaminopimelate desuccinylase: dapE (LTT66_19100).
8. LL-2,6-Diaminoheptanedioate <=> meso-2,6-Diaminoheptanedioate (R02735, EC 5.1.1.7). Catalysed by diaminopimelate epimerase: dapF (LTT66_24305).
9. meso-2,6-Diaminoheptanedioate => L-Lysine. meso-2,6-Diaminoheptanedioate <=> L-Lysine + CO2 (R00451, EC 4.1.1.20). Catalysed by diaminopimelate decarboxylase: lysA (LTT66_05115), lysA (LTT66_06145), LTT66_17815, LTT66_35545.

Histidine biosynthesis, PRPP => histidine (module M00026, complete in this genome):
1. 5-Phospho-alpha-D-ribose 1-diphosphate => 1-(5-Phospho-D-ribosyl)-ATP. 1-(5-Phospho-D-ribosyl)-ATP + Diphosphate <=> ATP + 5-Phospho-alpha-D-ribose 1-diphosphate (R01071, EC 2.4.2.17). Catalysed by ATP phosphoribosyltransferase: hisG (LTT66_26980).
2. 1-(5-Phospho-D-ribosyl)-ATP => Phosphoribosyl-AMP. 1-(5-Phospho-D-ribosyl)-ATP + H2O <=> Phosphoribosyl-AMP + Diphosphate (R04035, EC 3.6.1.31). Catalysed by phosphoribosyl-ATP pyrophosphohydrolase: LTT66_26975.
3. Phosphoribosyl-AMP => 5-(5-Phospho-D-ribosylaminoformimino)-1-(5-phosphoribosyl)-imidazole-4-carboxamide. Phosphoribosyl-AMP + H2O <=> 5-(5-Phospho-D-ribosylaminoformimino)-1-(5-phosphoribosyl)-imidazole-4-carboxamide (R04037, EC 3.5.4.19). Catalysed by phosphoribosyl-AMP cyclohydrolase: hisI (LTT66_01880).
4. 5-(5-Phospho-D-ribosylaminoformimino)-1-(5-phosphoribosyl)-imidazole-4-carboxamide <=> N-(5'-Phospho-D-1'-ribulosylformimino)-5-amino-1-(5''-phospho-D-ribosyl)-4-imidazolecarboxamide (R04640, EC 5.3.1.16). Catalysed by phosphoribosyl isomerase A: priA (LTT66_01900).
5. N-(5'-Phospho-D-1'-ribulosylformimino)-5-amino-1-(5''-phospho-D-ribosyl)-4-imidazolecarboxamide => D-erythro-1-(Imidazol-4-yl)glycerol 3-phosphate. N-(5'-Phospho-D-1'-ribulosylformimino)-5-amino-1-(5''-phospho-D-ribosyl)-4-imidazolecarboxamide + L-Glutamine <=> D-erythro-1-(Imidazol-4-yl)glycerol 3-phosphate + 1-(5'-Phosphoribosyl)-5-amino-4-imidazolecarboxamide + L-Glutamate (R04558, EC 4.3.2.10). Catalysed by imidazole glycerol-phosphate synthase subunit HisF: hisF (LTT66_01890); imidazole glycerol-phosphate synthase subunit HisH: hisH (LTT66_01925).
6. D-erythro-1-(Imidazol-4-yl)glycerol 3-phosphate => 3-(Imidazol-4-yl)-2-oxopropyl phosphate. D-erythro-1-(Imidazol-4-yl)glycerol 3-phosphate <=> 3-(Imidazol-4-yl)-2-oxopropyl phosphate + H2O (R03457, EC 4.2.1.19). Catalysed by imidazoleglycerol-phosphate dehydratase: hisB (LTT66_01930).
7. 3-(Imidazol-4-yl)-2-oxopropyl phosphate => L-Histidinol phosphate. L-Histidinol phosphate + 2-Oxoglutarate <=> 3-(Imidazol-4-yl)-2-oxopropyl phosphate + L-Glutamate (R03243, EC 2.6.1.9). Catalysed by histidinol-phosphate aminotransferase: LTT66_01935, cobC (LTT66_03245), LTT66_10890, hisC (LTT66_13840).
8. L-Histidinol phosphate => L-Histidinol. L-Histidinol phosphate + H2O <=> L-Histidinol + Orthophosphate (R03013, EC 3.1.3.15). Catalysed by histidinol-phosphatase: hisN (LTT66_20850).
9. L-Histidinol => L-Histidinal. L-Histidinol + NAD+ <=> L-Histidinal + NADH + H+ (R03012, EC 1.1.1.23). Catalysed by histidinol dehydrogenase: hisD (LTT66_01940).
10. L-Histidinal => L-Histidine. L-Histidinal + H2O + NAD+ <=> L-Histidine + NADH + H+ (R01163, EC 1.1.1.23). Catalysed by histidinol dehydrogenase: hisD.

Glycolysis, core module involving three-carbon compounds (module M00002, complete in this genome):
1. Glycerone phosphate <=> D-Glyceraldehyde 3-phosphate. D-Glyceraldehyde 3-phosphate <=> Glycerone phosphate (R01015, EC 5.3.1.1). Catalysed by triosephosphate isomerase (TIM): tpiA (LTT66_25890).
2. D-Glyceraldehyde 3-phosphate <=> 3-Phospho-D-glyceroyl phosphate. D-Glyceraldehyde 3-phosphate + Orthophosphate + NAD+ <=> 3-Phospho-D-glyceroyl phosphate + NADH + H+ (R01061, EC 1.2.1.12). Catalysed by glyceraldehyde 3-phosphate dehydrogenase (phosphorylating): gap (LTT66_25880), LTT66_30595.
3. 3-Phospho-D-glyceroyl phosphate <=> 3-Phospho-D-glycerate. ATP + 3-Phospho-D-glycerate <=> ADP + 3-Phospho-D-glyceroyl phosphate (R01512, EC 2.7.2.3). Catalysed by phosphoglycerate kinase: LTT66_25885.
4. 3-Phospho-D-glycerate <=> 2-Phospho-D-glycerate. 2-Phospho-D-glycerate <=> 3-Phospho-D-glycerate (R01518, EC 5.4.2.11). Catalysed by 2,3-bisphosphoglycerate-dependent phosphoglycerate mutase: LTT66_08900, LTT66_30095.
5. 2-Phospho-D-glycerate <=> Phosphoenolpyruvate. 2-Phospho-D-glycerate <=> Phosphoenolpyruvate + H2O (R00658, EC 4.2.1.11). Catalysed by enolase 1/2/3: eno (LTT66_17855).
6. Phosphoenolpyruvate => Pyruvate. ATP + Pyruvate <=> ADP + Phosphoenolpyruvate (R00200, EC 2.7.1.40). Catalysed by pyruvate kinase: pyk (LTT66_01805).

Threonine biosynthesis, aspartate => homoserine => threonine (module M00018, complete in this genome):
1. L-Aspartate => 4-Phospho-L-aspartate. Reaction R00480 (LTT66_14305), as in step 1 of module M00016.
2. 4-Phospho-L-aspartate => L-Aspartate 4-semialdehyde. Reaction R02291 (LTT66_14310), as in step 2 of module M00016.
3. L-Aspartate 4-semialdehyde => L-Homoserine. L-Homoserine + NAD+ <=> L-Aspartate 4-semialdehyde + NADH + H+ (R01773, EC 1.1.1.3). Catalysed by homoserine dehydrogenase: LTT66_06140. Alternatively: L-Homoserine + NADP+ <=> L-Aspartate 4-semialdehyde + NADPH + H+ (R01775, EC 1.1.1.3). Catalysed by homoserine dehydrogenase: LTT66_06140.
4. L-Homoserine => O-Phospho-L-homoserine. ATP + L-Homoserine <=> ADP + O-Phospho-L-homoserine (R01771, EC 2.7.1.39). Catalysed by homoserine kinase: thrB (LTT66_06130).
5. O-Phospho-L-homoserine => L-Threonine. O-Phospho-L-homoserine + H2O <=> L-Threonine + Orthophosphate (R01466, EC 4.2.3.1). Catalysed by threonine synthase: thrC (LTT66_06135).

Ornithine biosynthesis, glutamate => ornithine (module M00028, complete in this genome):
1. L-Glutamate => N-Acetyl-L-glutamate. Acetyl-CoA + L-Glutamate <=> CoA + N-Acetyl-L-glutamate (R00259, EC 2.3.1.1). Catalysed by amino-acid N-acetyltransferase: LTT66_24145; glutamate N-acetyltransferase / amino-acid N-acetyltransferase: argJ (LTT66_01395); N-acetylglutamate synthase: LTT66_09665.
2. N-Acetyl-L-glutamate => N-Acetyl-L-glutamate 5-phosphate. ATP + N-Acetyl-L-glutamate <=> ADP + N-Acetyl-L-glutamate 5-phosphate (R02649, EC 2.7.2.8). Catalysed by acetylglutamate kinase: argB (LTT66_01390).
3. N-Acetyl-L-glutamate 5-phosphate => N-Acetyl-L-glutamate 5-semialdehyde. N-Acetyl-L-glutamate 5-semialdehyde + Orthophosphate + NADP+ <=> N-Acetyl-L-glutamate 5-phosphate + NADPH + H+ (R03443, EC 1.2.1.38). Catalysed by N-acetyl-gamma-glutamyl-phosphate reductase: argC (LTT66_01400).
4. N-Acetyl-L-glutamate 5-semialdehyde => N-Acetylornithine. N-Acetylornithine + 2-Oxoglutarate <=> N-Acetyl-L-glutamate 5-semialdehyde + L-Glutamate (R02283, EC 2.6.1.11). Catalysed by acetylornithine/N-succinyldiaminopimelate aminotransferase: LTT66_01385.
5. N-Acetylornithine => L-Ornithine. N-Acetylornithine + L-Glutamate <=> L-Ornithine + N-Acetyl-L-glutamate (R02282, EC 2.3.1.35). Catalysed by glutamate N-acetyltransferase / amino-acid N-acetyltransferase: argJ.

Pentose phosphate pathway, non-oxidative phase, fructose-6P => ribose-5P (module M00007, complete in this genome):
1. D-Fructose 6-phosphate + D-Glyceraldehyde 3-phosphate <=> D-Erythrose 4-phosphate + D-Xylulose 5-phosphate (R01067, EC 2.2.1.1). Catalysed by transketolase: tkt (LTT66_25975).
2. D-Erythrose 4-phosphate + D-Fructose 6-phosphate <=> Sedoheptulose 7-phosphate + D-Glyceraldehyde 3-phosphate. Sedoheptulose 7-phosphate + D-Glyceraldehyde 3-phosphate <=> D-Erythrose 4-phosphate + D-Fructose 6-phosphate (R08575, EC 2.2.1.2). Catalysed by transaldolase: tal (LTT66_25970).
3. Sedoheptulose 7-phosphate + D-Glyceraldehyde 3-phosphate <=> D-Ribose 5-phosphate + D-Xylulose 5-phosphate (R01641, EC 2.2.1.1). Catalysed by transketolase: tkt.
4. D-Xylulose 5-phosphate <=> D-Ribulose 5-phosphate. D-Ribulose 5-phosphate <=> D-Xylulose 5-phosphate (R01529, EC 5.1.3.1). Catalysed by ribulose-phosphate 3-epimerase: rpe (LTT66_25810).
5. D-Ribulose 5-phosphate <=> D-Ribose 5-phosphate. D-Ribose 5-phosphate <=> D-Ribulose 5-phosphate (R01056, EC 5.3.1.6). Catalysed by ribose 5-phosphate isomerase B: LTT66_04915, LTT66_09960.

Serine biosynthesis, glycerate-3P => serine (module M00020, complete in this genome):
1. 3-Phospho-D-glycerate <=> 3-Phosphonooxypyruvate. 3-Phospho-D-glycerate + NAD+ <=> 3-Phosphonooxypyruvate + NADH + H+ (R01513, EC 1.1.1.95). Catalysed by D-3-phosphoglycerate dehydrogenase / 2-oxoglutarate reductase: serA (LTT66_12530), serA (LTT66_22845).
2. 3-Phosphonooxypyruvate <=> O-Phospho-L-serine. O-Phospho-L-serine + 2-Oxoglutarate <=> 3-Phosphonooxypyruvate + L-Glutamate (R04173, EC 2.6.1.52). Catalysed by phosphoserine aminotransferase: serC (LTT66_16565).
3. O-Phospho-L-serine => L-Serine. O-Phospho-L-serine + H2O <=> L-Serine + Orthophosphate (R00582, EC 3.1.3.3). Catalysed by phosphoserine phosphatase: serB (LTT66_22265).

Citrate cycle, first carbon oxidation, oxaloacetate => 2-oxoglutarate (module M00010, complete in this genome):
1. Oxaloacetate + Acetyl-CoA => Citrate. Citrate + CoA <=> Acetyl-CoA + H2O + Oxaloacetate (R00351, EC 2.3.3.1, 2.3.3.5). Catalysed by citrate synthase: LTT66_16580, LTT66_16595; 2-methylcitrate synthase: LTT66_23005.
2. Citrate => Isocitrate. Citrate <=> cis-Aconitate + H2O (R01325, EC 4.2.1.3). Catalysed by aconitate hydratase A / 2-methylisocitrate dehydratase: acnA (LTT66_26235). Then: Isocitrate <=> cis-Aconitate + H2O (R01900, EC 4.2.1.3). Catalysed by aconitate hydratase A / 2-methylisocitrate dehydratase: acnA. Alternatively: Citrate <=> Isocitrate (R01324, EC 4.2.1.3). Catalysed by aconitate hydratase A / 2-methylisocitrate dehydratase: acnA.
3. Isocitrate => 2-Oxoglutarate. Isocitrate + NADP+ <=> Oxalosuccinate + NADPH + H+ (R01899, EC 1.1.1.42). Catalysed by isocitrate dehydrogenase: LTT66_06920. Then: Oxalosuccinate <=> 2-Oxoglutarate + CO2 (R00268, EC 1.1.1.42). Catalysed by isocitrate dehydrogenase: LTT66_06920. Alternatively: Isocitrate + NADP+ <=> 2-Oxoglutarate + CO2 + NADPH + H+ (R00267, EC 1.1.1.42). Catalysed by isocitrate dehydrogenase: LTT66_06920.

Proline biosynthesis, glutamate => proline (module M00015, complete in this genome):
1. L-Glutamate => L-Glutamyl 5-phosphate. ATP + L-Glutamate <=> ADP + L-Glutamyl 5-phosphate (R00239, EC 2.7.2.11). Catalysed by glutamate 5-kinase: proB (LTT66_04435).
2. L-Glutamyl 5-phosphate => L-Glutamate 5-semialdehyde. L-Glutamate 5-semialdehyde + Orthophosphate + NADP+ <=> L-Glutamyl 5-phosphate + NADPH + H+ (R03313, EC 1.2.1.41). Catalysed by glutamate-5-semialdehyde dehydrogenase: LTT66_04325.
3. L-Glutamate 5-semialdehyde => (S)-1-Pyrroline-5-carboxylate. L-Glutamate 5-semialdehyde <=> (S)-1-Pyrroline-5-carboxylate + H2O (R03314). Non-enzymatic.
4. (S)-1-Pyrroline-5-carboxylate => L-Proline. L-Proline + NADP+ <=> (S)-1-Pyrroline-5-carboxylate + NADPH + H+ (R01251, EC 1.5.1.2). Catalysed by pyrroline-5-carboxylate reductase: proC (LTT66_08830).

Arginine biosynthesis, ornithine => arginine (module M00844, complete in this genome):
1. Carbamoyl phosphate + L-Ornithine => L-Citrulline. Carbamoyl phosphate + L-Ornithine <=> Orthophosphate + L-Citrulline (R01398, EC 2.1.3.3). Catalysed by ornithine carbamoyltransferase: argF (LTT66_01380).
2. L-Citrulline + L-Aspartate => N-(L-Arginino)succinate. ATP + L-Citrulline + L-Aspartate <=> AMP + Diphosphate + N-(L-Arginino)succinate (R01954, EC 6.3.4.5). Catalysed by argininosuccinate synthase: LTT66_01370.
3. N-(L-Arginino)succinate => L-Arginine + Fumarate. N-(L-Arginino)succinate <=> Fumarate + L-Arginine (R01086, EC 4.3.2.1). Catalysed by argininosuccinate lyase: argH (LTT66_01365).

Methionine biosynthesis, aspartate => homoserine => methionine (module M00017, partly present):
1. L-Aspartate => 4-Phospho-L-aspartate. Reaction R00480 (LTT66_14305), as in step 1 of module M00016.
2. 4-Phospho-L-aspartate => L-Aspartate 4-semialdehyde. Reaction R02291 (LTT66_14310), as in step 2 of module M00016.
3. L-Aspartate 4-semialdehyde => L-Homoserine. Reaction R01773 (LTT66_06140), as in step 3 of module M00018. Alternatively: Reaction R01775 (LTT66_06140), as in step 3 of module M00018.
4. L-Homoserine => O-Succinyl-L-homoserine. Succinyl-CoA + L-Homoserine <=> CoA + O-Succinyl-L-homoserine (R01777, EC 2.3.1.46). Catalysed by homoserine O-acetyltransferase/O-succinyltransferase: LTT66_06940.
5. O-Succinyl-L-homoserine => L-Cystathionine. O-Succinyl-L-homoserine + L-Cysteine <=> L-Cystathionine + Succinate (R03260, EC 2.5.1.48). Catalysed by cystathionine gamma-synthase: LTT66_18535.
6. From the product of step 3: L-Homoserine => O-Phospho-L-homoserine. Reaction R01771 (thrB), as in step 4 of module M00018.
7. O-Phospho-L-homoserine => L-Cystathionine. Reaction R13363.
8. L-Cystathionine => L-Homocysteine. Reaction R01286.
9. L-Homocysteine => L-Methionine. 5-Methyltetrahydrofolate + L-Homocysteine <=> Tetrahydrofolate + L-Methionine (R00946, EC 2.1.1.13). Catalysed by 5-methyltetrahydrofolate--homocysteine methyltransferase: metH (LTT66_26945). Alternatively: 5-Methyltetrahydropteroyltri-L-glutamate + L-Homocysteine <=> Tetrahydropteroyltri-L-glutamate + L-Methionine (R04405, EC 2.1.1.14). Catalysed by 5-methyltetrahydropteroyltriglutamate--homocysteine methyltransferase: metE (LTT66_09145), metE (LTT66_23015).

Tryptophan biosynthesis, chorismate => tryptophan (module M00023, partly present):
1. Chorismate => Anthranilate. Chorismate + Ammonia <=> Anthranilate + Pyruvate + H2O (R00985, EC 4.1.3.27). Catalysed by anthranilate synthase component I: LTT66_01855. Alternatively: Chorismate + L-Glutamine <=> Anthranilate + Pyruvate + L-Glutamate (R00986, EC 4.1.3.27). Catalysed by anthranilate synthase component I: LTT66_01855.
2. Anthranilate => N-(5-Phospho-D-ribosyl)anthranilate. N-(5-Phospho-D-ribosyl)anthranilate + Diphosphate <=> Anthranilate + 5-Phospho-alpha-D-ribose 1-diphosphate (R01073, EC 2.4.2.18). Catalysed by anthranilate phosphoribosyltransferase: trpD (LTT66_02615).
3. N-(5-Phospho-D-ribosyl)anthranilate <=> 1-(2-Carboxyphenylamino)-1-deoxy-D-ribulose 5-phosphate (R03509, EC 5.3.1.24). Catalysed by phosphoribosyl isomerase A: priA.
4. 1-(2-Carboxyphenylamino)-1-deoxy-D-ribulose 5-phosphate => Indoleglycerol phosphate. 1-(2-Carboxyphenylamino)-1-deoxy-D-ribulose 5-phosphate <=> Indoleglycerol phosphate + CO2 + H2O (R03508, EC 4.1.1.48). Catalysed by indole-3-glycerol phosphate synthase: trpC (LTT66_01845).
5. Indoleglycerol phosphate => L-Tryptophan. L-Serine + Indoleglycerol phosphate <=> L-Tryptophan + D-Glyceraldehyde 3-phosphate + H2O (R02722, EC 4.2.1.20). Catalysed by tryptophan synthase alpha chain: trpA (LTT66_01835); tryptophan synthase beta chain: trpB (LTT66_01840), trpB (LTT66_33845); tryptophan synthase beta chain: LTT66_14660.

Shikimate pathway, phosphoenolpyruvate + erythrose-4P => chorismate (module M00022, partly present):
1. Phosphoenolpyruvate + D-Erythrose 4-phosphate => 2-Dehydro-3-deoxy-D-arabino-heptonate 7-phosphate. Phosphoenolpyruvate + D-Erythrose 4-phosphate + H2O <=> 2-Dehydro-3-deoxy-D-arabino-heptonate 7-phosphate + Orthophosphate (R01826, EC 2.5.1.54). Catalysed by 3-deoxy-7-phosphoheptulonate synthase: LTT66_02580, LTT66_16380, LTT66_34190.
2. 2-Dehydro-3-deoxy-D-arabino-heptonate 7-phosphate => 3-Dehydroquinate. 2-Dehydro-3-deoxy-D-arabino-heptonate 7-phosphate <=> 3-Dehydroquinate + Orthophosphate (R03083, EC 4.2.3.4). Catalysed by 3-dehydroquinate synthase: aroB (LTT66_25420).
3. 3-Dehydroquinate => 3-Dehydroshikimate. 3-Dehydroquinate <=> 3-Dehydroshikimate + H2O (R03084, EC 4.2.1.10). Catalysed by 3-dehydroquinate dehydratase II: aroQ (LTT66_10810).
4. 3-Dehydroshikimate => Shikimate. Reaction R02413.
5. Shikimate => Shikimate 3-phosphate. Reaction R02412.
6. Shikimate 3-phosphate => 5-O-(1-Carboxyvinyl)-3-phosphoshikimate. Phosphoenolpyruvate + Shikimate 3-phosphate <=> Orthophosphate + 5-O-(1-Carboxyvinyl)-3-phosphoshikimate (R03460, EC 2.5.1.19). Catalysed by 3-phosphoshikimate 1-carboxyvinyltransferase: aroA (LTT66_20025).
7. 5-O-(1-Carboxyvinyl)-3-phosphoshikimate => Chorismate. 5-O-(1-Carboxyvinyl)-3-phosphoshikimate <=> Chorismate + Orthophosphate (R01714, EC 4.2.3.5). Catalysed by chorismate synthase: aroC (LTT66_25430).

Phenylalanine biosynthesis, chorismate => phenylpyruvate => phenylalanine (module M00024, partly present):
1. Chorismate <=> Prephenate (R01715, EC 5.4.99.5). Catalysed by chorismate mutase: LTT66_13090, LTT66_17230.
2. Prephenate => Phenylpyruvate. Prephenate <=> Phenylpyruvate + H2O + CO2 (R01373, EC 4.2.1.51, 4.2.1.91). Catalysed by cyclohexadienyl dehydratase: LTT66_26005; prephenate dehydratase: pheA (LTT66_13285).
3. Phenylpyruvate => L-Phenylalanine. L-Phenylalanine + 2-Oxoglutarate <=> Phenylpyruvate + L-Glutamate (R00694, EC 2.6.1.1, 2.6.1.9). Catalysed by aspartate aminotransferase: LTT66_13020; histidinol-phosphate aminotransferase: LTT66_01935, cobC, LTT66_10890, hisC.

Tyrosine biosynthesis, chorismate => HPP => tyrosine (module M00025, partly present):
1. Chorismate => Prephenate. Reaction R01715 (LTT66_13090, LTT66_17230), as in step 1 of module M00024.
2. Prephenate => 3-(4-Hydroxyphenyl)pyruvate. Prephenate + NAD+ <=> 3-(4-Hydroxyphenyl)pyruvate + CO2 + NADH + H+ (R01728, EC 1.3.1.12). Catalysed by prephenate dehydrogenase: LTT66_13920.
3. 3-(4-Hydroxyphenyl)pyruvate => L-Tyrosine. L-Tyrosine + 2-Oxoglutarate <=> 3-(4-Hydroxyphenyl)pyruvate + L-Glutamate (R00734, EC 2.6.1.1, 2.6.1.9). Catalysed by aspartate aminotransferase: LTT66_13020; histidinol-phosphate aminotransferase: LTT66_01935, cobC, LTT66_10890, hisC.

Isoleucine biosynthesis, pyruvate => 2-oxobutanoate (module M00535, partly present):
1. Pyruvate => (R)-2-Methylmalate. Reaction R07399.
2. (R)-2-Methylmalate => 2-Methylmaleate. (R)-2-Methylmalate <=> 2-Methylmaleate + H2O (R03896, EC 4.2.1.35). Catalysed by 3-isopropylmalate/(R)-2-methylmalate dehydratase large subunit: leuC (LTT66_22895); 3-isopropylmalate/(R)-2-methylmalate dehydratase small subunit: leuD (LTT66_22900).
3. 2-Methylmaleate => D-erythro-3-Methylmalate. 2-Methylmaleate + H2O <=> D-erythro-3-Methylmalate (R03898, EC 4.2.1.35). Catalysed by 3-isopropylmalate/(R)-2-methylmalate dehydratase large subunit: leuC; 3-isopropylmalate/(R)-2-methylmalate dehydratase small subunit: leuD.
4. D-erythro-3-Methylmalate => 2-Oxobutanoate. 2-Oxobutanoate + CO2 + NADH + H+ <=> D-erythro-3-Methylmalate + NAD+ (R00994, EC 1.1.1.85). Catalysed by 3-isopropylmalate dehydrogenase: LTT66_01710, LTT66_22850.

Formaldehyde assimilation, ribulose monophosphate pathway (module M00345, partly present):
1. D-Ribulose 5-phosphate + Formaldehyde <=> D-arabino-Hex-3-ulose 6-phosphate. Reaction R05338.
2. D-arabino-Hex-3-ulose 6-phosphate <=> D-Fructose 6-phosphate. Reaction R05339.
3. D-Fructose 6-phosphate <=> D-Fructose 1,6-bisphosphate. ATP + D-Fructose 6-phosphate <=> ADP + D-Fructose 1,6-bisphosphate (R00756, EC 2.7.1.11). Catalysed by 6-phosphofructokinase 2: LTT66_32370; ATP-dependent phosphofructokinase / diphosphate-dependent phosphofructokinase: LTT66_22590.
4. D-Fructose 1,6-bisphosphate <=> D-Glyceraldehyde 3-phosphate. D-Fructose 1,6-bisphosphate <=> Glycerone phosphate + D-Glyceraldehyde 3-phosphate (R01068, EC 4.1.2.13). Catalysed by fructose-bisphosphate aldolase, class II: LTT66_09295, fbaA (LTT66_10100).

Further reactions:
* L-Threonine => 2-Oxobutanoate. L-Threonine <=> 2-Oxobutanoate + Ammonia (R00996, EC 4.3.1.19). Catalysed by threonine dehydratase: ilvA (LTT66_01350), ilvA (LTT66_02170), LTT66_05025, LTT66_20990.
* L-Methionine => S-Adenosyl-L-methionine. Orthophosphate + Diphosphate + S-Adenosyl-L-methionine <=> ATP + L-Methionine + H2O (R00177, EC 2.5.1.6). Catalysed by S-adenosylmethionine synthetase: metK (LTT66_25580).
* L-Arogenate => L-Phenylalanine. L-Arogenate <=> L-Phenylalanine + H2O + CO2 (R00691, EC 4.2.1.51, 4.2.1.91). Catalysed by cyclohexadienyl dehydratase: LTT66_26005; prephenate dehydratase: pheA.
* L-Serine + L-Homocysteine => L-Cystathionine. L-Serine + L-Homocysteine <=> L-Cystathionine + H2O (R01290, EC 4.2.1.22). Catalysed by cystathionine beta-synthase: LTT66_17810, LTT66_18510.
* D-Ribose 5-phosphate => 5-Phospho-alpha-D-ribose 1-diphosphate. ATP + D-Ribose 5-phosphate <=> AMP + 5-Phospho-alpha-D-ribose 1-diphosphate (R01049, EC 2.7.6.1). Catalysed by ribose-phosphate pyrophosphokinase: LTT66_17730.
* L-Aspartate 4-semialdehyde => L-2,4-Diaminobutanoate. L-Glutamate + L-Aspartate 4-semialdehyde <=> 2-Oxoglutarate + L-2,4-Diaminobutanoate (R06977, EC 2.6.1.76). Catalysed by diaminobutyrate-2-oxoglutarate transaminase: ectB (LTT66_05040), ectB (LTT66_28270).
* Pyruvate => Oxaloacetate. ATP + Pyruvate + HCO3- <=> ADP + Orthophosphate + Oxaloacetate (R00344, EC 6.4.1.1). Catalysed by pyruvate carboxylase: LTT66_23020.
* 3-Methyl-2-oxobutanoic acid => alpha-Isopropylmalate. alpha-Isopropylmalate + CoA <=> Acetyl-CoA + 3-Methyl-2-oxobutanoic acid + H2O (R01213, EC 2.3.3.13). Catalysed by 2-isopropylmalate synthase: leuA (LTT66_14245), LTT66_36235.
* alpha-Isopropylmalate => (2R,3S)-3-Isopropylmalate. (2R,3S)-3-Isopropylmalate <=> alpha-Isopropylmalate (R10170, EC 4.2.1.33). Catalysed by 3-isopropylmalate/(R)-2-methylmalate dehydratase large subunit: leuC; 3-isopropylmalate/(R)-2-methylmalate dehydratase small subunit: leuD.
* (2R,3S)-3-Isopropylmalate => 4-Methyl-2-oxopentanoate. (2R,3S)-3-Isopropylmalate + NAD+ <=> 4-Methyl-2-oxopentanoate + CO2 + NADH + H+ (R10052, EC 1.1.1.85). Catalysed by 3-isopropylmalate dehydrogenase: LTT66_01710, LTT66_22850.
* L-Aspartate <=> Oxaloacetate. L-Aspartate + 2-Oxoglutarate <=> Oxaloacetate + L-Glutamate (R00355, EC 2.6.1.1). Catalysed by aspartate aminotransferase: LTT66_13020.
* L-Aspartate => L-Asparagine. ATP + L-Aspartate + L-Glutamine + H2O <=> AMP + Diphosphate + L-Asparagine + L-Glutamate (R00578, EC 6.3.5.4). Catalysed by asparagine synthase (glutamine-hydrolysing): asnB (LTT66_02805).
* L-Glutamate => L-Glutamine. ATP + L-Glutamate + Ammonia <=> ADP + Orthophosphate + L-Glutamine (R00253, EC 6.3.1.2). Catalysed by glutamine synthetase: glnA (LTT66_03035), glnA (LTT66_03130), LTT66_04335, LTT66_21955.
* L-Glutamine => L-Glutamate. 2 L-Glutamate + NADP+ <=> L-Glutamine + 2-Oxoglutarate + NADPH + H+ (R00114, EC 1.4.1.13). Catalysed by glutamate synthase (NADPH) large chain: gltB (LTT66_13095); glutamate synthase (NADPH) small chain: LTT66_13100.
* Glycine <=> L-Serine. 5,10-Methylenetetrahydrofolate + Glycine + H2O <=> Tetrahydrofolate + L-Serine (R00945, EC 2.1.2.1). Catalysed by glycine hydroxymethyltransferase: LTT66_18620, LTT66_21650.
* L-Serine => Pyruvate. L-Serine <=> Pyruvate + Ammonia (R00220, EC 4.3.1.19). Catalysed by threonine dehydratase: ilvA, LTT66_05025, LTT66_20990.
* 2-Oxoglutarate <=> L-Glutamate. L-Alanine + 2-Oxoglutarate <=> Pyruvate + L-Glutamate (R00258, EC 2.6.1.2). Catalysed by alanine-synthesizing transaminase: LTT66_10325.
* (S)-1-Pyrroline-5-carboxylate => L-Proline. L-Proline + NAD+ <=> (S)-1-Pyrroline-5-carboxylate + NADH + H+ (R01248, EC 1.5.1.2). Catalysed by pyrroline-5-carboxylate reductase: proC.
* L-Phenylalanine => L-Tyrosine. Tetrahydrobiopterin + L-Phenylalanine + Oxygen <=> Dihydrobiopterin + L-Tyrosine + H2O (R01795, EC 1.14.16.1). Catalysed by phenylalanine-4-hydroxylase: LTT66_06810.
* O-Acetyl-L-serine => S-Sulfo-L-cysteine. O-Acetyl-L-serine + Thiosulfate <=> S-Sulfo-L-cysteine + Acetate (R03132, EC 2.5.1.144). Catalysed by S-sulfo-L-cysteine synthase (O-acetyl-L-serine-dependent): LTT66_35550.
* L-Histidinol => L-Histidine. L-Histidinol + 2 NAD+ + H2O <=> L-Histidine + 2 NADH + 2 H+ (R01158, EC 1.1.1.23). Catalysed by histidinol dehydrogenase: hisD.
* L-Leucine <=> 4-Methyl-2-oxopentanoate. L-Leucine + 2-Oxoglutarate <=> 4-Methyl-2-oxopentanoate + L-Glutamate (R01090, EC 2.6.1.42). Catalysed by branched-chain amino acid aminotransferase: LTT66_02855, LTT66_14325.

Modules complete in this genome:
* Valine/isoleucine biosynthesis, pyruvate => valine / 2-oxobutanoate => isoleucine (M00019)
* Serine biosynthesis, glycerate-3P => serine (M00020)
* Histidine biosynthesis, PRPP => histidine (M00026)
* Ornithine biosynthesis, glutamate => ornithine (M00028)
* Ectoine biosynthesis, aspartate => ectoine (M00033)
* Citrate cycle, first carbon oxidation, oxaloacetate => 2-oxoglutarate (M00010)
* Glycolysis, core module involving three-carbon compounds (M00002)
* PRPP biosynthesis, ribose-5P => PRPP (M00005)
* Pentose phosphate pathway, non-oxidative phase, fructose-6P => ribose-5P (M00007)
* Proline biosynthesis, glutamate => proline (M00015)
* Lysine biosynthesis, succinyl-DAP pathway, aspartate => lysine (M00016)
* Threonine biosynthesis, aspartate => homoserine => threonine (M00018)
* Isoleucine biosynthesis, threonine => 2-oxobutanoate => isoleucine (M00570)
* Leucine biosynthesis, 2-oxoisovalerate => 2-oxoisocaproate (M00432)
* Arginine biosynthesis, ornithine => arginine (M00844)
